Path2Models BMID000000140950: Nitrotoluene degradation
Organism: Blastococcus saxobsidens (strain DD2)
1 reaction and 10 genes.
The model assigns no subsystems; reactions are grouped by the KEGG pathway of their KEGG reaction, so a group may be only a fragment of its pathway. Arrows are two-way because the pipeline did not curate directions.

1. R08034, EC 1.12.7.2, 1.12.99.6, 1.2.7.1, 1.2.7.4, 1.2.99.2, 2.1.1.245
   2,4-Diamino-6-nitrotoluene <-> 2,4-Diamino-6-hydroxylaminotoluene  (intracellular)
   Genes: BLASA_0146 or BLASA_0147 or BLASA_1355 or BLASA_1356 or BLASA_1461 or BLASA_1462 or BLASA_4798 or BLASA_4800 or BLASA_3063 or BLASA_3064
   KEGG R08034

Genes: BLASA_0146, BLASA_0147, BLASA_1355, BLASA_1356, BLASA_1461, BLASA_1462, BLASA_4798, BLASA_4800, BLASA_3063, BLASA_3064